Escherichia coli str. K-12 substr. MG1655 merged with RP_model_1_1 (brsynth/rptools): metacyc:urate biosynthesis/inosine 5'-phosphate degradation
Organism: Escherichia coli K-12
5 reactions and 8 genes.
The model file names no subsystems; reactions are grouped by the subsystem or pathway that their identifiers have in BiGG, VMH, KEGG or MetaCyc, so a group may be only a fragment of its pathway.

reaction | equation | compartment | EC | gene rule | PMID
R40B289AD | H2O + XMP → xanthosine + phosphate | periplasmic space | 3.1.3.5 | APHA_ECOLI or USHA_ECOLI | -
R66288949 | IMP + H2O + NAD(+) → H(+) + NADH + XMP | cytoplasm | 1.1.1.205 | IMDH_ECOLI | -
RE502D1FD | H2O + XMP → xanthosine + phosphate | cytoplasm | 3.1.3.5 | SURE_ECOLI | -
RB5189393 | xanthine + alpha-D-ribose 1-phosphate ⇌ xanthosine + phosphate | cytoplasm | 2.4.2.-, 2.4.2.1 | XAPA_ECOLI | -
RC632F7CC | xanthine + H2O + NAD(+) → H(+) + NADH + urate | cytoplasm | 1.17.1.4 | XDHA_ECOLI and XDHB_ECOLI and XDHC_ECOLI | -